AGORA2 Yersinia enterocolitica subsp palearctica YE 150: O-glycan degradation
Organism: Yersinia enterocolitica subsp palearctica YE 150
5 reactions and 6 genes.

reaction | equation | compartment | EC | gene rule | PMID
GD1BS: GD1b synthase | CMP-N-acetyl-beta-neuraminate(2-) + ganglioside GM1 <-> CMP + GD1b + H+ | cytosol | - | WP_005163548.1 or YE150_RS10700 | -
GD2S: GD2 synthase | N-Acetyl-D-galactosaminyl-1,4-beta-N-acetylneuraminyl-2,3-alpha-D- galactosyl-1,4-beta-D-glucosylceramide + CMP-N-acetyl-beta-neuraminate(2-) <-> CMP + GD2 + H+ | cytosol | - | WP_005163548.1 or YE150_RS10700 | -
GQ1S: GQ1 synthase | CMP-N-acetyl-beta-neuraminate(2-) + GT1a <-> CMP + GQ1 + H+ | cytosol | - | YE150_RS10700 or WP_005163548.1 | -
GT1BS: GT1b synthase | CMP-N-acetyl-beta-neuraminate(2-) + N-acetylneuraminosyl-D-galactosyl-N-acetyl-D-galactosaminyl-(N-acetylneuraminosyl)-D-galactosyl-D-glucosylceramide dianion <-> CMP + GT1b + H+ | cytosol | - | WP_005163548.1 or YE150_RS10700 | -
NEU23: Sialidase, Cytosol (Neu2) | GT1b + H2O -> N-acetylneuraminate + GD1b | cytosol | - | YE150_RS19305 or YE150_RS00685 or YE150_RS06050 or WP_016266780.1 | -